Model Exported from COBRA Toolbox (hongzhonglu/yeast_GEM_multi_omics_analysis): genome-scale metabolic model of Saccharomyces cerevisiae S288C
File BY4741_Unstressed_1784042189_BY81.xml in the GitHub repository hongzhonglu/yeast_GEM_multi_omics_analysis.

The model has 2904 reactions, 2278 metabolites and 779 genes. Metabolites by compartment: cytoplasm 2278.

Subsystems (reactions, genes):
- Glycerophospholipid metabolism: 314, 19
- Exchange reaction: 273, 0
- Glycerolipid metabolism: 227, 21
- Transport [c, e]: 204, 84
- SLIME reaction: 188, 0
- Inositol phosphate metabolism: 112, 14
- Transport [c, m]: 104, 23
- Sphingoglycolipid metabolism: 82, 3
- Transport [erm, lp]: 78, 0
- Sphingolipid metabolism: 72, 13
- Transport [c, erm]: 72, 3
- Purine metabolism: 64, 43
- Transport [c, n]: 49, 0
- Pyrimidine metabolism: 45, 34
- Transport [ce, erm]: 44, 0
- Transport [er, g]: 40, 0
- Transport [erm, vm]: 40, 0
- Transport [c, v]: 39, 10
- Transport [c, lp]: 34, 0
- Transport [c, ce]: 30, 6
- Transport [erm, mm]: 30, 0
- Glycine, serine and threonine metabolism: 28, 23
- Transport [c, er]: 28, 4
- tRNA metabolism: 26, 27
- Transport [c, p]: 26, 0
- Cysteine and methionine metabolism: 24, 26
- Transport [erm, gm]: 24, 0
- Glycolysis / gluconeogenesis: 23, 39
- Valine, leucine and isoleucine metabolism: 22, 11
- Terpenoid backbone biosynthesis: 22, 11
- Steroid biosynthesis: 21, 16
- Arginine and proline metabolism: 20, 12
- Biosynthesis of unsaturated fatty acids: 20, 7
- Phenylalanine, tyrosine and tryptophan biosynthesis: 18, 13
- Fatty acid ester pathway: 17, 19
- Fatty acid biosynthesis: 16, 9
- Citrate cycle (TCA cycle): 14, 19
- Nicotinate and nicotinamide metabolism: 14, 15
- Transport [c, g]: 14, 2
- Transport [c, mm]: 14, 0
- Sulfur metabolism: 13, 12
- Alanine, aspartate and glutamate metabolism: 13, 14
- Porphyrin and chlorophyll metabolism: 13, 22
- Pentose phosphate pathway: 13, 19
- Pyruvate metabolism: 13, 15
- Transport [c, vm]: 13, 0
- Tryptophan metabolism: 12, 12
- Oxidative phosphorylation: 12, 55
- Histidine metabolism: 11, 8
- Riboflavin metabolism: 10, 12
- Pantothenate and coa biosynthesis: 10, 10
- One carbon pool by folate: 10, 5
- Arginine biosynthesis: 10, 8
- Dipeptidases: 10, 2
- Starch and sucrose metabolism: 9, 21
- Folate biosynthesis: 9, 7
- Tyrosine metabolism: 9, 5
- Thiamine metabolism: 9, 6
- Growth: 9, 0
- Lysine metabolism: 8, 13
- Complex alcohol metabolism: 8, 10
- Glutathione metabolism: 8, 15
- Transport [erm, n]: 8, 0
- Transport [vm, gm]: 8, 0
- Transport [vm, ce]: 8, 0
- Vitamin b6 metabolism: 7, 3
- Fructose and mannose metabolism: 7, 9
- N-glycan biosynthesis: 7, 17
- Amino sugar and nucleotide sugar metabolism: 7, 9
- Glyoxylate and dicarboxylate metabolism: 6, 2
- Alternate carbon metabolism: 6, 2
- Transport [c, gm]: 6, 0
- Methylglyoxal metabolism: 6, 6
- Pentose and glucuronate interconversions: 5, 1
- Galactose metabolism: 5, 2
- Nitrogen metabolism: 5, 1
- Transport [erm, er]: 5, 1
- Transport [m, mm]: 5, 3
- Transport [p, m]: 5, 0
- Butanoate metabolism: 4, 5
- Ubiquinone and other terpenoid-quinone biosynthesis: 4, 1
- Phenylalanine metabolism: 4, 6
- Beta-alanine metabolism: 4, 3
- Cyclic nucleotide metabolism: 3, 1
- Fatty acid degradation: 2, 1
- C5-branched dibasic acid metabolism: 2, 0
- Superoxide metabolism: 2, 2
- Lipoic acid metabolism: 2, 1
- Taurine and hypotaurine metabolism: 2, 0
- Biotin metabolism: 1, 0
- Glycosylphosphatidylinositol (gpi)-anchor biosynthesis: 1, 1
- Propanoate metabolism: 1, 0
- Transport [m, v]: 1, 2
- Peptidyl-diphthamide biosynthetic process: 1, 1

Biomass reaction biomass pseudoreaction: 55.3 ATP + 55.3 H2O + lipid + protein + carbohydrate + RNA + DNA + cofactor + ion => 55.3 ADP + biomass + 55.3 H+ + 55.3 phosphate